One subsystem of AGORA2 Escherichia coli KTE214, a genome-scale metabolic model of Escherichia coli KTE214, version 2.01: 12 reactions and 20 genes.

reaction | equation | compartment | EC | gene rule | PMID
D-Glutamate hydro-lyase (cyclizing) | D-Glutamate ⇌ 5-Oxo-D-proline + Water | cytosol | - | A173_RS06195 | -
glutamate racemase | D-Glutamate ⇌ L-glutamate | cytosol | 5.1.1.3 | 1181760.3.395.peg | -
4-aminobutyrate transaminase | 4-Aminobutanoate + 2-Oxoglutarate ⇌ L-glutamate + Succinic semialdehyde | cytosol | 2.6.1.19 | A173_RS06075 | -
L-Alanine Transaminase | 2-Oxoglutarate + L-alanine ⇌ L-glutamate + Pyruvate | cytosol | 2.6.1.2 | 1181760.3.3673.peg | -
ATP:L-glutamate 1-phosphotransferase | ATP + L-glutamate + proton ⇌ ADP + L-Glutamyl 1-phosphate | cytosol | - | WP_000111269.1 or A173_RS04780 | -
Glutamine Synthetase | ATP + L-glutamate + Ammonium → ADP + L-glutamine + proton + hydrogenphosphate | cytosol | 6.3.1.2 | 1181760.3.287_18.peg | -
glutaminase | L-glutamine + Water → L-glutamate + Ammonium | cytosol | 1.4.1.13, 1.4.7.1, 3.5.1.2, 3.5.1.38, 4.3.3.6, 6.3.4.2, 6.3.5.2, 6.3.5.4, 6.3.5.5 | 1181760.3.1566.peg or 1181760.3.2768.peg | -
Glutamate Decarboxylase | L-glutamate + proton → 4-Aminobutanoate + Carbon dioxide | cytosol | 4.1.1.15 | (A173_RS01285 or A173_RS11895) or (WP_001295380.1 or WP_000978663.1) | -
L-Glutamate:NADP+ oxidoreductase (transaminating) | 2 L-glutamate + Nicotinamide adenine dinucleotide phosphate ⇌ 2-Oxoglutarate + L-glutamine + proton + Nicotinamide adenine dinucleotide phosphate - reduced | cytosol | 1.4.1.13 | A173_RS02845 and (A173_RS06135 or A173_RS02840) | -
glutamate synthase (NADH2) | 2-Oxoglutarate + L-glutamine + proton + Nicotinamide adenine dinucleotide - reduced → 2 L-glutamate + Nicotinamide adenine dinucleotide | cytosol | 1.4.1.13 | 1181760.3.3825_2.peg or 1181760.3.4685_1.peg or 1181760.3.4686_2.peg | -
1-pyrroline-5-carboxylate dehydrogenase | 1-Pyrroline-5-carboxylate + 2 Water + Nicotinamide adenine dinucleotide → L-glutamate + proton + Nicotinamide adenine dinucleotide - reduced | cytosol | 1.5.1.12 | A173_RS15175 | -
1-pyrroline-5-carboxylate dehydrogenase | L-Glutamate 5-semialdehyde + Water + Nicotinamide adenine dinucleotide → L-glutamate + 2 proton + Nicotinamide adenine dinucleotide - reduced | cytosol | 1.5.1.12 | A173_RS15175 | -

Subsystem: Glutamate metabolism